Glycerophospholipid metabolism in Gardnerella vaginalis
Subsystem of 2702.194 (emmamglass/Gardnerella_Pangenome), a genome-scale metabolic model of Gardnerella vaginalis. It holds 6 reactions and 6 genes.
The model file names no subsystems; reactions are grouped by the subsystem or pathway that their identifiers have in BiGG, VMH, KEGG or MetaCyc, so a group may be only a fragment of its pathway.
The model names genes by KEGG entries, such as gvg:HMPREF0421_20312. These are probably homologs, not this organism's own genes.

1. 1.1.1.8-RXN, EC 1.1.1.94
   Glycerol-3-phosphate + NAD ⇌ Glycerone-phosphate + NADH + H+  (cytosol)
   Genes: gvg:HMPREF0421_20312

2. Glycerol-3-Phosphate Dehydrogenase (Nad(P)+)-(Nadp), EC 1.1.1.94
   NADP + Glycerol-3-phosphate ⇌ NADPH + H+ + Glycerone-phosphate  (cytosol)
   Genes: gvg:HMPREF0421_20312

3. CTP:phosphatidate cytidyltransferase, EC 2.7.7.41
   CTP + 1,2-diacyl-sn-glycerol 3-phosphate ⇌ PPi + CDP-diacylglycerol  (cytosol)
   Genes: gvg:HMPREF0421_20811

4. Cdp-Diacylglycerol:Phosphatidylglycerol 3-Phosphatidyltransferase, EC 2.7.8.-
   CDP-diacylglycerol + Phosphatidylglycerol ⇌ Cardiolipin + CMP + H+  (cytosol)
   Genes: gvg:HMPREF0421_20814

5. CDPdiacylglycerol:sn-glycerol-3-phosphate 3-phosphatidyltransferase, EC 2.7.8.5
   Glycerol-3-phosphate + CDP-diacylglycerol ⇌ Phosphatidylglycerophosphate + CMP + H+  (cytosol)
   Genes: gvg:HMPREF0421_20870 or gvg:HMPREF0421_20860

6. Phsophatidyl-L-serine carboxy-lyase, EC 4.1.1.65
   ps_BS + H+ ⇌ Phosphatidylethanolamine + CO2  (cytosol)
   Genes: tts:Ththe16_1193